# Cardiolipin Biosynthesis CL(10:0/14:1(9Z)/14:1(11Z)/22:1(9Z)) (PW004514)

Organism: Saccharomyces cerevisiae S288C
Source: YMDB

## Proteins
Probable 1-acyl-sn-glycerol-3-phosphate acyltransferase (SLC1, YDL052C, P33333); Glycerol-3-phosphate O-acyltransferase 1 (GPT1, YBL011W, P32784); Glycerol-3-phosphate O-acyltransferase 2 (GPT2, YKR067W, P36148); Lysophospholipid acyltransferase (ALE1, YOR175C, Q08548); CDP-diacylglycerol--glycerol-3-phosphate 3-phosphatidyltransferase (PGS1, YCL004W, P25578); Phosphatidate cytidylyltransferase (CDS1, YBR029C, P38221); Cardiolipin synthase (CRD1, YDL142C, Q07560); Lipase 5 (TGL5, YOR081C, Q12043); Lipase 4 (TGL4, YKR089C, P36165); Phosphatidylglycerophosphatase GEP4, mitochondrial (GEP4, YHR100C, P38812); Taz1p (N1NWI7); Cld1p (N1P9W4); Mitochondrial distribution and morphology protein 35 (MDM35, YKL053C-A, O60200); Mitochondrial distribution and morphology protein 10 (MDM10, YAL010C, P18409); Maintenance of mitochondrial morphology protein 1 (MMM1, YLL006W, P41800); Mitochondrial distribution and morphology protein 34 (MDM34, YGL219C, P53083); Phosphatidate cytidylyltransferase, mitochondrial (TAM41, YGR046W, P53230); Protein UPS1, mitochondrial (UPS1, YLR193C, Q05776); Lysophosphatidic acid:oleoyl-CoA acyltransferase 1 (LOA1, YPR139C, Q06508); Mitochondrial distribution and morphology protein 12 (MDM12, YOL009C, Q92328)

## Metabolites
Coenzyme A; Glycerol 3-phosphate; Pyrophosphate; LPA(16:0/0:0); Cytidine triphosphate; Palmityl-CoA; Dihydroxyacetone phosphate; Cytidine monophosphate; NADPH; NADP; hexadec-2-enoyl-CoA; palmitoyl-CoA; hydron; water; phosphate; PA(16:0/16:1(9Z)); CL(10:0/14:1(9Z)/14:1(11Z)/22:1(9Z)); 1-MLCL(0:0/16:0/16:0/16:0); 2-MLCL(16:0/16:0/16:0/0:0); CDP-DG(10:0/14:1(9Z)); CDP-DG(14:1(11Z)/22:1(9Z)); PA(10:0/14:1(9Z)); PGP(16:0/16:0); PG(16:0/16:0); Glycerone phosphate

## Reactions of these enzymes among the pathway's metabolites
1. PA(10:0/14:1(9Z)) + Hydrogen Ion + Cytidine triphosphate => Pyrophosphate + CDP-DG(10:0/14:1(9Z)); enzyme: Phosphatidate cytidylyltransferase (CDS1), Phosphatidate cytidylyltransferase, mitochondrial (TAM41)
2. CDP-DG(10:0/14:1(9Z)) + Glycerol 3-phosphate => PGP(16:0/16:0) + Hydrogen Ion + Cytidine monophosphate; enzyme: CDP-diacylglycerol--glycerol-3-phosphate 3-phosphatidyltransferase (PGS1)
3. PGP(16:0/16:0) + water => phosphate + PG(16:0/16:0); enzyme: Phosphatidylglycerophosphatase GEP4, mitochondrial (GEP4)
4. PG(16:0/16:0) + CDP-DG(14:1(11Z)/22:1(9Z)) => Cytidine monophosphate + Hydrogen Ion + CL(10:0/14:1(9Z)/14:1(11Z)/22:1(9Z)); enzyme: Cardiolipin synthase (CRD1)
5. CL(10:0/14:1(9Z)/14:1(11Z)/22:1(9Z)) => 1-MLCL(0:0/16:0/16:0/16:0); enzyme: Cld1p (N1P9W4)
6. 2-MLCL(16:0/16:0/16:0/0:0) => CL(10:0/14:1(9Z)/14:1(11Z)/22:1(9Z)); enzyme: Taz1p (N1NWI7)